AGORA2 Pseudomonas putida SJTE 1: Vitamin B6 metabolism
Organism: Pseudomonas putida SJTE 1
13 reactions and 15 genes.
Reactions are grouped by the subsystem they have in other AGORA2 strains.

- D-Erythrose 4-phosphate + H2O + NAD+ ⇌ 4-Phospho-D-erythronate + 2 H+ + NADH in the cytoplasm. Erythrose 4-phosphate dehydrogenase (EC 1.2.1.72), encoded by 1193499.3.3484.peg.
- 4-Phospho-D-erythronate + NAD+ ⇌ H+ + NADH + 2-Oxo-3-hydroxy-4-phosphobutanoate in the cytoplasm. Erythronate 4-phosphate (4per) dehydrogenase (EC 1.1.1.290), encoded by 1193499.3.2095_4.peg or 1193499.3.3743_4.peg or 1193499.3.3973_4.peg or 1193499.3.532_4.peg or 1193499.3.938_3.peg.
- L-glutamate + 2-Oxo-3-hydroxy-4-phosphobutanoate ⇌ 2-Oxoglutarate + O-Phospho-4-hydroxy-L-threonine in the cytoplasm. O-Phospho-4-hydroxy-L-threonine:2-oxoglutarate aminotransferase (EC 2.6.1.52), encoded by 1193499.3.1367.peg.
- H2O + O-Phospho-4-hydroxy-L-threonine → 4-Hydroxy-L-threonine + phosphate in the cytoplasm. 4-Hydroxy-L-threonine synthase (EC 4.2.3.1), encoded by A210_RS03275 or A210_RS21560.
- NAD+ + O-Phospho-4-hydroxy-L-threonine ⇌ 2-Amino-3-oxo-4-phosphonooxybutyrate + H+ + NADH in the cytoplasm. NAD-dependent threonine 4-phosphate dehydrogenase (EC 1.1.1.262), encoded by 1193499.3.2875_6.peg.
- 3-Amino-2-oxopropyl phosphate + 1-deoxy-D-xylulose 5-phosphate → 2 H2O + H+ + Pyridoxine 5-phosphate + phosphate in the cytoplasm. pyridoxine 5-phosphate synthase (EC 2.6.99.2), encoded by 1193499.3.1749.peg.
- O2 + Pyridoxine 5-phosphate → Hydrogen peroxide + Pyridoxal 5-phosphate in the cytoplasm. Pyridoxine 5-Phosphate Oxidase (EC 1.4.3.5), encoded by 1193499.3.3604.peg.
- NAD+ + Pyridoxine 5-phosphate → H+ + NADH + Pyridoxal 5-phosphate in the cytoplasm. pyridoxine 5-phosphate oxidase (anaerboic (EC 1.4.3.5), no gene assigned.
- Glyceraldehyde 3-phosphate + L-glutamine + D-ribulose 5-phosphate(2-) → L-glutamate + 3 H2O + H+ + phosphate + Pyridoxal 5-phosphate in the cytoplasm. Pyridoxine biosynthesis glutamine amidotransferase (EC 2.4.2.-), no gene assigned.
- ATP + Pyridoxamine → ADP + H+ + Pyridoxamine 5-phosphate in the cytoplasm. Pyridoxamine Kinase (EC 2.7.1.35), encoded by A210_RS27035.
- H2O + O2 + Pyridoxamine 5-phosphate → Hydrogen peroxide + Ammonium + Pyridoxal 5-phosphate in the cytoplasm. Pyridoxamine 5-Phosphate Oxidase (EC 1.4.3.5), encoded by A210_RS05640.
- ATP + Pyridoxal → ADP + H+ + Pyridoxal 5-phosphate in the cytoplasm. Pyridoxal Kinase (EC 2.7.1.35), encoded by 1193499.3.2735_11.peg.
- ATP + Pyridoxine → ADP + H+ + Pyridoxine 5-phosphate in the cytoplasm. Pyridoxine Kinase (EC 2.7.1.35), encoded by A210_RS27035.